Glycolysis / Gluconeogenesis in an organism or community that the file does not name
Subsystem of AAA027L17_SEED_model (celawson87/reverseEcology), a genome-scale metabolic model of an organism or community that the file does not name. It holds 7 reactions and 10 genes.
The model file names no subsystems; reactions are grouped by the subsystem or pathway that their identifiers have in BiGG, VMH, KEGG or MetaCyc, so a group may be only a fragment of its pathway.

1. ATP:D-glucose 6-phosphotransferase (rxn01169_c0), EC 2.7.1.1
   ATP + beta-D-Glucose <-> beta-D-Glucose 6-phosphate + ADP  (cytosol_0)
   Genes: AAA027L17_AnnotatedGenome.CDS.1375

2. Ethanol:NAD+ oxidoreductase (rxn00543_c0), EC 1.1.1.1
   Ethanol + NAD <-> H+ + NADH + Acetaldehyde  (cytosol_0)
   Genes: AAA027L17_AnnotatedGenome.CDS.1384 or AAA027L17_AnnotatedGenome.CDS.1385

3. Acetaldehyde:NAD+ oxidoreductase (rxn00506_c0), EC 1.2.1.3
   H2O + NAD + Acetaldehyde -> 2 H+ + NADH + Acetate  (cytosol_0)
   Genes: AAA027L17_AnnotatedGenome.CDS.1076

4. Acetate:CoA ligase (AMP-forming) (rxn00175_c0), EC 6.2.1.1
   H+ + ATP + Acetate + CoA <-> AMP + PPi + Acetyl-CoA  (cytosol_0)
   Genes: AAA027L17_AnnotatedGenome.CDS.2016

5. 2-Phospho-D-glycerate 2,3-phosphomutase (rxn01106_c0), EC 5.4.2.4
   2-Phospho-D-glycerate <-> 3-Phosphoglycerate  (cytosol_0)
   Genes: AAA027L17_AnnotatedGenome.CDS.1716 or AAA027L17_AnnotatedGenome.CDS.1868

6. pyruvate:thiamin diphosphate acetaldehydetransferase (rxn00011_c0), EC 2.2.1.6
   H+ + Pyruvate + TPP -> 2-Hydroxyethyl-ThPP + CO2  (cytosol_0)
   Genes: (AAA027L17_AnnotatedGenome.CDS.1114 and AAA027L17_AnnotatedGenome.CDS.1115) or AAA027L17_AnnotatedGenome.CDS.1503

7. 2-(alpha-Hydroxyethyl)thiamine diphosphate:lipoamide (rxn02342_c0), EC 1.2.4.1
   Lipoamide + 2-Hydroxyethyl-ThPP <-> S-Acetyldihydrolipoamide + TPP  (cytosol_0)
   Genes: AAA027L17_AnnotatedGenome.CDS.1503

Genes: AAA027L17_AnnotatedGenome.CDS.1076, AAA027L17_AnnotatedGenome.CDS.1114, AAA027L17_AnnotatedGenome.CDS.1115, AAA027L17_AnnotatedGenome.CDS.1503, AAA027L17_AnnotatedGenome.CDS.2016, AAA027L17_AnnotatedGenome.CDS.1375, AAA027L17_AnnotatedGenome.CDS.1384, AAA027L17_AnnotatedGenome.CDS.1385, AAA027L17_AnnotatedGenome.CDS.1716, AAA027L17_AnnotatedGenome.CDS.1868